One subsystem of Path2Models BMID000000142208, a genome-scale metabolic model of Streptococcus suis SC070731: 4 reactions and 3 genes.
The model assigns no subsystems; reactions are grouped by the KEGG pathway of their KEGG reaction, so a group may be only a fragment of its pathway. Arrows are two-way because the pipeline did not curate directions.

reaction | equation | compartment | EC | gene rule | PMID
Bilirubin beta-diglucuronide glucuronosohydrolase | bis(beta-glucosyluronate)bilirubin + 2 H2O + 3 AH2 <-> 2 D-glucopyranuronate + 3 an oxidized electron acceptor + D-Urobilinogen | intracellular | 1.-.-.-, 3.2.1.31 | NJAUSS_1079 | -
L-glutamate:tRNA(Glu) ligase (AMP-forming) | ATP + L-glutamate + tRNA(Glu) <-> diphosphate(3-) + AMP + L-glutamyl-tRNA(Glu) | intracellular | 6.1.1.17, 6.1.1.24 | NJAUSS_1869 | -
coproporphyrinogen-III:S-adenosyl-L-methionine oxidoreductase(decarboxylating) | 2 CO(2) + 2 5'-deoxyadenosine + protoporphyrinogen(2-) + 2 L-methionine zwitterion <-> 2 S-adenosyl-L-methionine + coproporphyrinogen III(4-) | intracellular | 1.3.99.22 | NJAUSS_1336 | -
Coproporphyrinogen:oxygen oxidoreductase(decarboxylating) | 2 H(+) + dioxygen + coproporphyrinogen III(4-) <-> 2 CO(2) + 2 H2O + protoporphyrinogen(2-) | intracellular | 1.3.3.3 | NJAUSS_1336 | -

Subsystem: Porphyrin and chlorophyll metabolism